Path2Models BMID000000140297: Synthesis and degradation of ketone bodies
Organism: Oligotropha carboxidovorans (strain ATCC 49405 / DSM 1227 / OM5)
3 reactions and 8 genes.
The model assigns no subsystems; reactions are grouped by the KEGG pathway of their KEGG reaction, so a group may be only a fragment of its pathway. Arrows are two-way because the pipeline did not curate directions.

1. (R)-3-Hydroxybutanoate:NAD+ oxidoreductase, EC 1.1.1.30
   (R)-3-hydroxybutanoate + NAD(+) <-> H(+) + NADH(2-) + acetoacetate  (intracellular)
   Genes: OCAR_7381 or MetaCyc_GJPZ_740_MONOMER
   KEGG R01361

2. succinyl-CoA:acetoacetate CoA-transferase, EC 2.8.3.5
   acetoacetate + succinyl-CoA(5-) <-> acetoacetyl-CoA(4-) + succinate(2-)  (intracellular)
   Genes: OCAR_5116 or OCAR_5117
   KEGG R00410

3. Acetyl-CoA:acetyl-CoA C-acetyltransferase, EC 2.3.1.16, 2.3.1.9
   CoA + acetoacetyl-CoA(4-) <-> 2 acetyl-CoA(4-)  (intracellular)
   Genes: OCAR_4107 or OCAR_4991 or OCAR_5222 or OCAR_7442
   KEGG R00238